Aliivibrio_sp_A37_bc81_testmultiplegenomes (TheMEMOLab/SalmonMicrobialGenomeAtlas_SMGA): Reactions with no subsystem (part 3 of 3)
Organism: an organism or community that the file does not name
318 reactions and 239 genes.

reaction | equation | compartment | EC | gene rule | PMID
isoheptadecanoyl phosphatidylserine decarboxylase | 2 H+ + psi17 → CO2 + pei17 | cytosol | 4.1.1.65 | Aliivibrio_sp._A37_bc81__testmultiplegenomes.RAST.CDS.1814 | -
anteisoheptadecanoyl CDPdiacylglycerol serine O phosphatidyltransferase | L-Serine + cdpdaihpdecg → 2 H+ + CMP + psai17 | cytosol | 2.7.8.8 | Aliivibrio_sp._A37_bc81__testmultiplegenomes.RAST.CDS.1905 | -
anteisoheptadecanoyl phosphatidylserine decarboxylase | 2 H+ + psai17 → CO2 + peai17 | cytosol | 4.1.1.65 | Aliivibrio_sp._A37_bc81__testmultiplegenomes.RAST.CDS.1814 | -
isotetradecanoyl CDPdiacylglycerol serine O phosphatidyltransferase | L-Serine + cdpditdecg → 2 H+ + CMP + psi14 | cytosol | 2.7.8.8 | Aliivibrio_sp._A37_bc81__testmultiplegenomes.RAST.CDS.1905 | -
isotetradecanoyl phosphatidylserine decarboxylase | 2 H+ + psi14 → CO2 + pei14 | cytosol | 4.1.1.65 | Aliivibrio_sp._A37_bc81__testmultiplegenomes.RAST.CDS.1814 | -
isopentadecanoyl CDPdiacylglycerol serine O phosphatidyltransferase | L-Serine + cdpdipdecg → 2 H+ + CMP + psi15 | cytosol | 2.7.8.8 | Aliivibrio_sp._A37_bc81__testmultiplegenomes.RAST.CDS.1905 | -
isopentadecanoyl phosphatidylserine decarboxylase | 2 H+ + psi15 → CO2 + pei15 | cytosol | 4.1.1.65 | Aliivibrio_sp._A37_bc81__testmultiplegenomes.RAST.CDS.1814 | -
anteisopentadecanoyl CDPdiacylglycerol serine O phosphatidyltransferase | L-Serine + cdpdaipdecg → 2 H+ + CMP + psai15 | cytosol | 2.7.8.8 | Aliivibrio_sp._A37_bc81__testmultiplegenomes.RAST.CDS.1905 | -
anteisopentadecanoyl phosphatidylserine decarboxylase | 2 H+ + psai15 → CO2 + peai15 | cytosol | 4.1.1.65 | Aliivibrio_sp._A37_bc81__testmultiplegenomes.RAST.CDS.1814 | -
isohexadecanoyl CDPdiacylglycerol serine O phosphatidyltransferase | L-Serine + cdpdihdecg → 2 H+ + CMP + psi16 | cytosol | 2.7.8.8 | Aliivibrio_sp._A37_bc81__testmultiplegenomes.RAST.CDS.1905 | -
isohexadecanoyl phosphatidylserine decarboxylase | 2 H+ + psi16 → CO2 + pei16 | cytosol | 4.1.1.65 | Aliivibrio_sp._A37_bc81__testmultiplegenomes.RAST.CDS.1814 | -
CDP diacylglycerol synthetase n C14 0 | CTP + 1,2-ditetradecanoyl-sn-glycerol 3-phosphate → H+ + Diphosphate + CDP-1,2-ditetradecanoylglycerol | cytosol | 2.7.7.41 | Aliivibrio_sp._A37_bc81__testmultiplegenomes.RAST.CDS.1466 | -
myristoyl CoA hydrolase | H2O + Tetradecanoyl-CoA (n-C14:0CoA) → H+ + Coenzyme A + Tetradecanoate (n-C14:0) | cytosol | 3.1.2.2 | Aliivibrio_sp._A37_bc81__testmultiplegenomes.RAST.CDS.1053 | -
aldehyde dehydrogenase glyoxylate NAD | H2O + Nicotinamide adenine dinucleotide + Glyoxylate ⇌ 2 H+ + Nicotinamide adenine dinucleotide - reduced + Oxalate | cytosol | - | Aliivibrio_sp._A37_bc81__testmultiplegenomes.RAST.CDS.1169 | -
aldehyde dehydrogenase aminoacetaldehyde NAD | H2O + Nicotinamide adenine dinucleotide + Aminoacetaldehyde → 2 H+ + Nicotinamide adenine dinucleotide - reduced + Glycine | cytosol | - | Aliivibrio_sp._A37_bc81__testmultiplegenomes.RAST.CDS.1169 | -
hydrogen ferredoxin oxidoreductase | 2 H+ + 2 Reduced ferredoxin ⇌ Hydrogen + 2 Oxidized ferredoxin | cytosol | 1.12.7.2, 1.12.99.- | Aliivibrio_sp._A37_bc81__testmultiplegenomes.RAST.CDS.2004 or (Aliivibrio_sp._A37_bc81__testmultiplegenomes.RAST.CDS.2392 or Aliivibrio_sp._A37_bc81__testmultiplegenomes.RAST.CDS.2393) or Aliivibrio_sp._A37_bc81__testmultiplegenomes.RAST.CDS.2541 or Aliivibrio_sp._A37_bc81__testmultiplegenomes.RAST.CDS.2540 | -
Ferredoxin NADP plus oxidoreductase | H+ + Nicotinamide adenine dinucleotide phosphate + Reduced ferredoxin → Nicotinamide adenine dinucleotide phosphate - reduced + Oxidized ferredoxin | cytosol | 1.18.1.2 | Aliivibrio_sp._A37_bc81__testmultiplegenomes.RAST.CDS.1279 | -
protein dithiol NADP plus oxidoreductase | Nicotinamide adenine dinucleotide phosphate + prodthl ⇌ H+ + Nicotinamide adenine dinucleotide phosphate - reduced + prodslfd | cytosol | 1.8.1.8 | Aliivibrio_sp._A37_bc81__testmultiplegenomes.RAST.CDS.1839 | -
GcpE protein nuclear gene for chloroplast product | 2-C-methyl-D-erythritol 2,4-cyclodiphosphate + prodthl → H2O + 1-hydroxy-2-methyl-2-(E)-butenyl 4-diphosphate + prodslfd | cytosol | 1.17.4.3 | unknown gene | -
3 hydroxyacyl acyl carrier protein dehydratase n C12 1 | (R)-3-hydroxy-cis-dodec-5-enoyl-[acyl-carrier protein] ⇌ H2O + Trans-3-cis-5-dodecenoyl-[acyl-carrier protein] | cytosol | 4.2.1.61 | Aliivibrio_sp._A37_bc81__testmultiplegenomes.RAST.CDS.704 or Aliivibrio_sp._A37_bc81__testmultiplegenomes.RAST.CDS.1460 | -
3 hydroxyacyl acyl carrier protein dehydratase n C14 1 | (R)-3-hydroxy-cis-myristol-7-eoyl-[acyl-carrier protein] ⇌ H2O + Trans-3-cis-7-myristoleoyl-[acyl-carrier protein] | cytosol | 4.2.1.61 | Aliivibrio_sp._A37_bc81__testmultiplegenomes.RAST.CDS.1460 or Aliivibrio_sp._A37_bc81__testmultiplegenomes.RAST.CDS.704 | -
3 hydroxyacyl acyl carrier protein dehydratase n C16 1 | (R)-3-hydroxy-cis-palm-9-eoyl-[acyl-carrier protein] ⇌ H2O + Trans-3-cis-9-palmitoleoyl-[acyl-carrier protein] | cytosol | 4.2.1.61 | Aliivibrio_sp._A37_bc81__testmultiplegenomes.RAST.CDS.704 | -
3 hydroxyacyl acyl carrier protein dehydratase n C18 1 | (R)-3-hydroxy-cis-vacc-11-enoyl-[acyl-carrier protein] ⇌ H2O + Trans-3-cis-11-vacceoyl-[acyl-carrier protein] | cytosol | 4.2.1.61 | Aliivibrio_sp._A37_bc81__testmultiplegenomes.RAST.CDS.704 | -
3 hydroxyacyl acyl carrier protein dehydratase n C4 0 | (3R)-3-Hydroxyacyl-[acyl-carrier protein] ⇌ H2O + But-2-enoyl-[acyl-carrier protein] | cytosol | 4.2.1.58 | Aliivibrio_sp._A37_bc81__testmultiplegenomes.RAST.CDS.704 | -
N Acetyl D glucosamineanhydrousN Acetylmuramyl tripeptide amidase periplasm | H2O + N-Acetyl-D-glucosamine(anhydrous)N-Acetylmuramyl-tripeptide ⇌ L-alanine-D-glutamate-meso-2,6-diaminoheptanedioate + N-Acetyl-D-glucosamine(anhydrous)N-Acetylmuramic acid | cytosol | - | Aliivibrio_sp._A37_bc81__testmultiplegenomes.RAST.CDS.1666 or Aliivibrio_sp._A37_bc81__testmultiplegenomes.RAST.CDS.1809 | -
anhydrous N Acetylmuramyl tripeptide amidase | H2O + 1,6-anhydrous-N-Acetylmuramyl-tripeptide ⇌ L-alanine-D-glutamate-meso-2,6-diaminoheptanedioate + 1,6-anhydrous-N-Acetylmuramate | cytosol | - | Aliivibrio_sp._A37_bc81__testmultiplegenomes.RAST.CDS.1666 or Aliivibrio_sp._A37_bc81__testmultiplegenomes.RAST.CDS.1809 | -
anhydrous N Acetylmuramyl tetrapeptide amidase | H2O + 1,6-anhydrous-N-Acetylmuramyl-tetrapeptide ⇌ 1,6-anhydrous-N-Acetylmuramate + L-alanine-D-glutamate-meso-2,6-diaminoheptanedioate-D-alanine | cytosol | - | Aliivibrio_sp._A37_bc81__testmultiplegenomes.RAST.CDS.1666 or Aliivibrio_sp._A37_bc81__testmultiplegenomes.RAST.CDS.1809 | -
UDP N acetylmuramate L alanyl gamma D glutamyl meso diaminopimelate D alanine ligase | ATP + UDP-N-acetylmuramate + L-alanine-D-glutamate-meso-2,6-diaminoheptanedioate-D-alanine → H+ + ADP + Phosphate + UDP-N-acetylmuramoyl-L-alanyl-D-gamma-glutamyl-meso-2,6-diaminopimelate-D-alanine | cytosol | - | Aliivibrio_sp._A37_bc81__testmultiplegenomes.RAST.CDS.2314 | -
1 6 anhydrous N Acetylmuramate kinase | ATP + H2O + 1,6-anhydrous-N-Acetylmuramate → ADP + N-acetylmuramate 6-phosphate | cytosol | - | Aliivibrio_sp._A37_bc81__testmultiplegenomes.RAST.CDS.2982 | -
4 amino 2 methyl 5 phosphomethylpyrimidine synthetase | H2O + Nicotinamide adenine dinucleotide + 5-amino-1-(5-phospho-D-ribosyl)imidazole ⇌ 4 H+ + Nicotinamide adenine dinucleotide - reduced + 2 Formate + 4-Amino-2-methyl-5-phosphomethylpyrimidine | cytosol | - | Aliivibrio_sp._A37_bc81__testmultiplegenomes.RAST.CDS.2078 | -
P1 P5 bis5 adenosylpentaphosphate nucleotidohydrolase ATP forming | H2O + P1,P5-Bis(5'-adenosyl) pentaphosphate ⇌ ATP + ADP | cytosol | 3.6.1.61 | Aliivibrio_sp._A37_bc81__testmultiplegenomes.RAST.CDS.2333 | -
arsenate reductase | H+ + 2 Reduced glutathione + Arsenate ⇌ H2O + Oxidized glutathione + Arsenite | cytosol | - | Aliivibrio_sp._A37_bc81__testmultiplegenomes.RAST.CDS.1065 | -
Biotin sulfoxide reductase | H+ + Nicotinamide adenine dinucleotide - reduced + D-biotin d-sulfoxide → H2O + Nicotinamide adenine dinucleotide + Biotin | cytosol | - | Aliivibrio_sp._A37_bc81__testmultiplegenomes.RAST.CDS.3573 or Aliivibrio_sp._A37_bc81__testmultiplegenomes.RAST.CDS.3573 or Aliivibrio_sp._A37_bc81__testmultiplegenomes.RAST.CDS.3573 | -
diacylglycerol kinase n C12 0 | ATP + 1,2-Diacyl-sn-glycerol (didodecanoyl, n-C12:0) → ADP + 1,2-didodecanoyl-sn-glycerol 3-phosphate | cytosol | 2.7.1.107 | Aliivibrio_sp._A37_bc81__testmultiplegenomes.RAST.CDS.2472 | -
CDP diacylglycerol synthetase n C12 0 | CTP + 1,2-didodecanoyl-sn-glycerol 3-phosphate → H+ + Diphosphate + CDP-1,2-didodecanoylglycerol | cytosol | 2.7.7.41 | Aliivibrio_sp._A37_bc81__testmultiplegenomes.RAST.CDS.1466 | -
diacylglycerol kinase n C14 0 | ATP + 1,2-Diacyl-sn-glycerol (ditetradecanoyl, n-C14:0) → ADP + 1,2-ditetradecanoyl-sn-glycerol 3-phosphate | cytosol | 2.7.1.107 | Aliivibrio_sp._A37_bc81__testmultiplegenomes.RAST.CDS.2472 | -
diacylglycerol kinase n C14 1 | ATP + 1,2-Diacyl-sn-glycerol (ditetradec-7-enoyl, n-C14:1) → ADP + 1,2-ditetradec-7-enoyl-sn-glycerol 3-phosphate | cytosol | 2.7.1.107 | Aliivibrio_sp._A37_bc81__testmultiplegenomes.RAST.CDS.2472 | -
CDP diacylglycerol synthetase n C14 1 | CTP + 1,2-ditetradec-7-enoyl-sn-glycerol 3-phosphate → H+ + Diphosphate + CDP-1,2-ditetradec-7-enoylglycerol | cytosol | 2.7.7.41 | Aliivibrio_sp._A37_bc81__testmultiplegenomes.RAST.CDS.1466 | -
diacylglycerol kinase n C16 0 | ATP + 1,2-Diacyl-sn-glycerol (dihexadecanoyl, n-C16:0) → ADP + 1,2-dihexadecanoyl-sn-glycerol 3-phosphate | cytosol | 2.7.1.107 | Aliivibrio_sp._A37_bc81__testmultiplegenomes.RAST.CDS.2472 | -
CDP diacylglycerol synthetase n C16 0 | CTP + 1,2-dihexadecanoyl-sn-glycerol 3-phosphate → H+ + Diphosphate + CDP-1,2-dihexadecanoylglycerol | cytosol | 2.7.7.41 | Aliivibrio_sp._A37_bc81__testmultiplegenomes.RAST.CDS.1466 | -
diacylglycerol kinase n C16 1 | ATP + 1,2-Diacyl-sn-glycerol (dihexadec-9-enoyl, n-C16:1) → ADP + 1,2-dihexadec-9-enoyl-sn-glycerol 3-phosphate | cytosol | 2.7.1.107 | Aliivibrio_sp._A37_bc81__testmultiplegenomes.RAST.CDS.2472 | -
CDP diacylglycerol synthetase n C16 1 | CTP + 1,2-dihexadec-9-enoyl-sn-glycerol 3-phosphate → H+ + Diphosphate + CDP-1,2-dihexadec-9-enoylglycerol | cytosol | 2.7.7.41 | Aliivibrio_sp._A37_bc81__testmultiplegenomes.RAST.CDS.1466 | -
diacylglycerol kinase n C18 0 | ATP + 1,2-Diacyl-sn-glycerol (dioctadecanoyl, n-C18:0) → ADP + 1,2-dioctadecanoyl-sn-glycerol 3-phosphate | cytosol | 2.7.1.107 | Aliivibrio_sp._A37_bc81__testmultiplegenomes.RAST.CDS.2472 | -
CDP diacylglycerol synthetase n C18 0 | CTP + 1,2-dioctadecanoyl-sn-glycerol 3-phosphate → H+ + Diphosphate + CDP-1,2-dioctadecanoylglycerol | cytosol | 2.7.7.41 | Aliivibrio_sp._A37_bc81__testmultiplegenomes.RAST.CDS.1466 | -
fatty acid CoA thioesterase tetradecenoate | H2O + Tetradecenoyl-CoA;(2E)-Tetradecenoyl-CoA → 2 H+ + Coenzyme A + Tetradecenoate (n-C14:1) | cytosol | - | Aliivibrio_sp._A37_bc81__testmultiplegenomes.RAST.CDS.1053 | -
enterobactin FeIII binding spontaneous | Enterochelin + Iron (Fe3+) → Fe-enterobactin | extracellular space | - | unknown gene | -
Gp4G hydrolase | H2O + gppppg ⇌ 2 GDP | cytosol | - | Aliivibrio_sp._A37_bc81__testmultiplegenomes.RAST.CDS.2333 | -
LPS heptose kinase I LPS core synthesis | ATP + Heptosyl-heptosyl-kdo2-lipidA → 4 H+ + ADP + Phospho-heptosyl-heptosyl-kdo2-lipidA | cytosol | - | unknown gene | -
heptosyltransferase III LPS core synthesis | ADP-L-glycero-D-manno-heptose + Phospho-heptosyl-heptosyl-kdo2-lipidA → ADP + Heptosyl-phospho-heptosyl-heptosyl-kdo2-lipidA | cytosol | - | unknown gene | -
LPS heptose kinase II LPS core synthesis | ATP + Heptosyl-phospho-heptosyl-heptosyl-kdo2-lipidA → H+ + ADP + Phospho-heptosyl-phospho-heptosyl-heptosyl-kdo2-lipidA | cytosol | - | unknown gene | -
3 deoxy D manno octulosonic acid transferase III LPS core biosynthesis | CMP-3-deoxy-D-manno-octulosonate + Phospho-heptosyl-phospho-heptosyl-heptosyl-kdo2-lipidA → H+ + CMP + Kdo-phospho-heptosyl-phospho-heptosyl-heptosyl-kdo2-lipidA | cytosol | - | unknown gene | -
rhamnosyltransferase I LPS core biosynthesis | 4 H+ + DTDP-L-rhamnose + Kdo-phospho-heptosyl-phospho-heptosyl-heptosyl-kdo2-lipidA → DTDP + Inner core oligosaccharide lipid A (E coli) | cytosol | - | unknown gene | -
glucosyltransferase I LPS core synthesis | UDPglucose + Inner core oligosaccharide lipid A (E coli) → 4 H+ + UDP + Glucosyl-inner core oligosaccharide lipid A | cytosol | - | unknown gene | -
galactosyltransferase I LPS core synthesis | UDPglucose + Glucosyl-inner core oligosaccharide lipid A → UDP + Galactosyl-glucosyl-inner core oligosaccharide lipid A | cytosol | - | unknown gene | -
glucosyltransferase II LPS core synthesis | UDPglucose + Galactosyl-glucosyl-inner core oligosaccharide lipid A → UDP + Glucosyl-galactosyl-glucosyl-inner core oligosaccharide lipid A | cytosol | - | unknown gene | -
glucosyltransferase III LPS core synthesis | UDPglucose + Glucosyl-galactosyl-glucosyl-inner core oligosaccharide lipid A → UDP + Glucosyl-glucosyl-galactosyl-glucosyl-inner core oligosaccharide lipid A | cytosol | - | unknown gene | -
heptosyltransferase IV LPS core synthesis | ADP-L-glycero-D-manno-heptose + Glucosyl-glucosyl-galactosyl-glucosyl-inner core oligosaccharide lipid A → ADP + Core oligosaccharide lipid A | cytosol | - | unknown gene | -
Lysophospholipase L2 2 acylglycerophosphotidate n C14 1 | H2O + 2-tetradec-7-enoyl-sn-glycerol 3-phosphate → 2 H+ + Glycerol 3-phosphate + Tetradecenoate (n-C14:1) | cytosol | 3.1.1.5 | (Aliivibrio_sp._A37_bc81__testmultiplegenomes.RAST.CDS.3788 or Aliivibrio_sp._A37_bc81__testmultiplegenomes.RAST.CDS.3740) or (Aliivibrio_sp._A37_bc81__testmultiplegenomes.RAST.CDS.483 or Aliivibrio_sp._A37_bc81__testmultiplegenomes.RAST.CDS.1958) | -
Lysophospholipase L2 2 acylglycerophosphoethanolamine n C14 1 | H2O + 2-Acyl-sn-glycero-3-phosphoethanolamine (n-C14:1) → H+ + Sn-Glycero-3-phosphoethanolamine + Tetradecenoate (n-C14:1) | cytosol | 3.1.1.5 | (Aliivibrio_sp._A37_bc81__testmultiplegenomes.RAST.CDS.3740 or Aliivibrio_sp._A37_bc81__testmultiplegenomes.RAST.CDS.3788) or (Aliivibrio_sp._A37_bc81__testmultiplegenomes.RAST.CDS.483 or Aliivibrio_sp._A37_bc81__testmultiplegenomes.RAST.CDS.1958) | -
Lysophospholipase L2 2 acylglycerophosphoglycerol n C14 1 | H2O + 2-Acyl-sn-glycero-3-phosphoglycerol (n-C14:1) → H+ + Tetradecenoate (n-C14:1) + Glycerophosphoglycerol | cytosol | 3.1.1.5 | (Aliivibrio_sp._A37_bc81__testmultiplegenomes.RAST.CDS.3740 or Aliivibrio_sp._A37_bc81__testmultiplegenomes.RAST.CDS.3788) or (Aliivibrio_sp._A37_bc81__testmultiplegenomes.RAST.CDS.1958 or Aliivibrio_sp._A37_bc81__testmultiplegenomes.RAST.CDS.483) | -
murein D D carboxypeptidase murein5px4p periplasm | H2O + Two disacharide linked murein units, pentapeptide crosslinked tetrapeptide (A2pm->D-ala) (middle of chain) ⇌ D-Alanine + Two disacharide linked murein units, tetrapeptide corsslinked tetrapeptide (A2pm->D-ala) (middle of chain) | cytosol | 3.4.16.4 | Aliivibrio_sp._A37_bc81__testmultiplegenomes.RAST.CDS.2542 or Aliivibrio_sp._A37_bc81__testmultiplegenomes.RAST.CDS.130 | -
murein D D carboxypeptidase murein5p4p periplasm | H2O + Two linked disacharide pentapeptide and tetrapeptide murein units (uncrosslinked, middle of chain) ⇌ D-Alanine + Two linked disacharide tetrapeptide murein units (uncrosslinked, middle of chain) | cytosol | 3.4.16.4 | Aliivibrio_sp._A37_bc81__testmultiplegenomes.RAST.CDS.130 or Aliivibrio_sp._A37_bc81__testmultiplegenomes.RAST.CDS.2542 | -
murein D D endopeptidase murein4px4px4p periplasm | H2O + Three disacharide linked murein units (tetrapeptide crosslinked tetrapeptide (A2pm->D-ala) & tetrapeptide corsslinked tetrapeptide (A2pm->D-ala)) (middle of chain) ⇌ Three disacharide linked murein units (tetrapeptide crosslinked tetrapeptide (A2pm->D-ala), one uncrosslinked tetrapaptide) (middle of chain) | cytosol | - | Aliivibrio_sp._A37_bc81__testmultiplegenomes.RAST.CDS.130 or Aliivibrio_sp._A37_bc81__testmultiplegenomes.RAST.CDS.2542 | -
Maltodextrin phosphorylase maltohexaose | Phosphate + Maltohexaose ⇌ D-Glucose 1-phosphate + Maltopentaose | cytosol | - | Aliivibrio_sp._A37_bc81__testmultiplegenomes.RAST.CDS.2755 | -
Maltodextrin phosphorylase maltopentaose | Phosphate + Maltopentaose ⇌ D-Glucose 1-phosphate + Maltotetraose | cytosol | - | Aliivibrio_sp._A37_bc81__testmultiplegenomes.RAST.CDS.2755 | -
RXN0 5074c | H2O + XTP → H+ + Phosphate + XDP | cytosol | 3.6.1.-, 3.6.1.15 | Aliivibrio_sp._A37_bc81__testmultiplegenomes.RAST.CDS.2630 | -
RXN0 5107c | H2O + DTTP → 2 H+ + Diphosphate + DTMP | cytosol | 3.6.1.- | Aliivibrio_sp._A37_bc81__testmultiplegenomes.RAST.CDS.1558 | -
Sulfate adenyltransferase | ATP + H2O + GTP + Sulfate → H+ + Phosphate + Diphosphate + GDP + Adenosine 5'-phosphosulfate | cytosol | - | Aliivibrio_sp._A37_bc81__testmultiplegenomes.RAST.CDS.2373 and Aliivibrio_sp._A37_bc81__testmultiplegenomes.RAST.CDS.2374 | -
Spermidine acetyltransferase N8 | Acetyl-CoA + Spermidine → H+ + Coenzyme A + N8-Acetylspermidine | cytosol | 2.3.1.57 | Aliivibrio_sp._A37_bc81__testmultiplegenomes.RAST.CDS.3253 | -
6 phospho beta glucosidase | H2O + salc6p → D-Glucose 6-phosphate + 2 Hydroxymethyl phenol | cytosol | - | Aliivibrio_sp._A37_bc81__testmultiplegenomes.RAST.CDS.2073 | -
teichuronic acid n45 unlinked GalNAc GlcA repeated | 45 UDP-D-glucuronate + 45 UDP-N-acetyl-D-galactosamine ⇌ 45 UDP + 45 UMP + Teichuronic acid GlcA GalNac 45 repeating unit C630H945N45O630P45 | cytosol | - | Aliivibrio_sp._A37_bc81__testmultiplegenomes.RAST.CDS.2219 | -
NAD kinase dTTP | Nicotinamide adenine dinucleotide + DTTP → H+ + Nicotinamide adenine dinucleotide phosphate + DTDP | cytosol | 2.7.1.23 | Aliivibrio_sp._A37_bc81__testmultiplegenomes.RAST.CDS.1511 | -
succinate dehyrdogenase | Flavin adenine dinucleotide reduced + Ubiquinone-8 → H+ + Flavin adenine dinucleotide oxidized + Ubiquinol-8 | cytosol | - | Aliivibrio_sp._A37_bc81__testmultiplegenomes.RAST.CDS.202 or Aliivibrio_sp._A37_bc81__testmultiplegenomes.RAST.CDS.203 | -
isoheptadecanoyl Diacylglycerol kinase | ATP + 12dihdglyc ⇌ ADP + pai17 | cytosol | 2.7.1.107 | Aliivibrio_sp._A37_bc81__testmultiplegenomes.RAST.CDS.2472 | -
isoheptadecanoyl phosphatidate cytidylyltransferase | CTP + pai17 → H+ + Diphosphate + cdpdihpdecg | cytosol | 2.7.7.41 | Aliivibrio_sp._A37_bc81__testmultiplegenomes.RAST.CDS.1466 | -
anteisoheptadecanoyl Diacylglycerol kinase | ATP + 12daihdglyc ⇌ ADP + paai17 | cytosol | 2.7.1.107 | Aliivibrio_sp._A37_bc81__testmultiplegenomes.RAST.CDS.2472 | -
anteisoheptadecanoyl phosphatidate cytidylyltransferase | CTP + paai17 → H+ + Diphosphate + cdpdaihpdecg | cytosol | 2.7.7.41 | Aliivibrio_sp._A37_bc81__testmultiplegenomes.RAST.CDS.1466 | -
isotetradecanoyl Diacylglycerol kinase | ATP + 12ditdglyc ⇌ ADP + pai14 | cytosol | 2.7.1.107 | Aliivibrio_sp._A37_bc81__testmultiplegenomes.RAST.CDS.2472 | -
isotetradecanoyl phosphatidate cytidylyltransferase | CTP + pai14 → H+ + Diphosphate + cdpditdecg | cytosol | 2.7.7.41 | Aliivibrio_sp._A37_bc81__testmultiplegenomes.RAST.CDS.1466 | -
isopentadecanoyl Diacylglycerol kinase | ATP + 12dipdglyc ⇌ ADP + pai15 | cytosol | 2.7.1.107 | Aliivibrio_sp._A37_bc81__testmultiplegenomes.RAST.CDS.2472 | -
isopentadecanoyl phosphatidate cytidylyltransferase | CTP + pai15 → H+ + Diphosphate + cdpdipdecg | cytosol | 2.7.7.41 | Aliivibrio_sp._A37_bc81__testmultiplegenomes.RAST.CDS.1466 | -
anteisopentadecanoyl Diacylglycerol kinase | ATP + 12daipdglyc ⇌ ADP + paai15 | cytosol | 2.7.1.107 | Aliivibrio_sp._A37_bc81__testmultiplegenomes.RAST.CDS.2472 | -
anteisopentadecanoyl phosphatidate cytidylyltransferase | CTP + paai15 → H+ + Diphosphate + cdpdaipdecg | cytosol | 2.7.7.41 | Aliivibrio_sp._A37_bc81__testmultiplegenomes.RAST.CDS.1466 | -
isohexadecanoyl Diacylglycerol kinase | ATP + 12dixdglyc → ADP + pai16 | cytosol | 2.7.1.107 | Aliivibrio_sp._A37_bc81__testmultiplegenomes.RAST.CDS.2472 | -
isohexadecanoyl phosphatidate cytidylyltransferase | CTP + pai16 → H+ + Diphosphate + cdpdihdecg | cytosol | 2.7.7.41 | Aliivibrio_sp._A37_bc81__testmultiplegenomes.RAST.CDS.1466 | -
palmitoyl lipoteichoic acid synthesis n24 linked N acetylglucosamine substituted | 24 UDP-N-acetyl-D-glucosamine + palmtca1 ⇌ 24 UDP + palmtcaacgam | cytosol | 2.7.8.- | Aliivibrio_sp._A37_bc81__testmultiplegenomes.RAST.CDS.2228 | -
myristoyl lipoteichoic acid synthesis n24 linked N acetylglucosamine substituted | 24 UDP-N-acetyl-D-glucosamine + myrstca1 ⇌ 24 UDP + myrstcaacgam | cytosol | 2.7.8.- | Aliivibrio_sp._A37_bc81__testmultiplegenomes.RAST.CDS.2228 | -
stearoyl lipoteichoic acid synthesis n24 linked N acetylglucosamine substituted | 24 UDP-N-acetyl-D-glucosamine + sttca1 ⇌ 24 UDP + sttcaacgam | cytosol | 2.7.8.- | Aliivibrio_sp._A37_bc81__testmultiplegenomes.RAST.CDS.2228 | -
isotetradecanoyl lipoteichoic acid synthesis n24 linked N acetylglucosamine substituted | 24 UDP-N-acetyl-D-glucosamine + i14tca1 ⇌ 24 UDP + i14tcaacgam | cytosol | 2.7.8.- | Aliivibrio_sp._A37_bc81__testmultiplegenomes.RAST.CDS.2228 | -
isopentadecanoyl lipoteichoic acid synthesis n24 linked N acetylglucosamine substituted | 24 UDP-N-acetyl-D-glucosamine + i15tca1 ⇌ 24 UDP + i15tcaacgam | cytosol | 2.7.8.- | Aliivibrio_sp._A37_bc81__testmultiplegenomes.RAST.CDS.2228 | -
anteisopentadecanoyl lipoteichoic acid synthesis n24 linked N acetylglucosamine substituted | 24 UDP-N-acetyl-D-glucosamine + ai15tca1 ⇌ 24 UDP + ai15tcaacgam | cytosol | 2.7.8.- | Aliivibrio_sp._A37_bc81__testmultiplegenomes.RAST.CDS.2228 | -
isohexadecanoyl lipoteichoic acid synthesis n24 linked N acetylglucosamine substituted | 24 UDP-N-acetyl-D-glucosamine + i16tca1 ⇌ 24 UDP + i16tcaacgam | cytosol | 2.7.8.- | Aliivibrio_sp._A37_bc81__testmultiplegenomes.RAST.CDS.2228 | -
4 phosphonooxythreonine NAD oxidoreductase | Nicotinamide adenine dinucleotide + O-Phospho-4-hydroxy-L-threonine → CO2 + Nicotinamide adenine dinucleotide - reduced + 3a2opp | cytosol | 1.1.1.262 | Aliivibrio_sp._A37_bc81__testmultiplegenomes.RAST.CDS.2335 | -
Methyltransferase | S-Adenosyl-L-methionine + thglu → H+ + S-Adenosyl-L-homocysteine + 5mthglu | cytosol | 2.1.1.- | Aliivibrio_sp._A37_bc81__testmultiplegenomes.RAST.CDS.1217 | -
methionyl aminopeptidase | H2O + Glycylproline → Glycine + L-Proline | cytosol | - | Aliivibrio_sp._A37_bc81__testmultiplegenomes.RAST.CDS.1472 or Aliivibrio_sp._A37_bc81__testmultiplegenomes.RAST.CDS.694 or Aliivibrio_sp._A37_bc81__testmultiplegenomes.RAST.CDS.2467 or Aliivibrio_sp._A37_bc81__testmultiplegenomes.RAST.CDS.2688 | -
proline oxidase | L-Proline + Ubiquinone-8 → H+ + 1-Pyrroline-5-carboxylate + Ubiquinol-8 | cytosol | 1.5.1.2 | Aliivibrio_sp._A37_bc81__testmultiplegenomes.RAST.CDS.2732 | -
RXN0 6979c | H2O + L alaninylleucine → L-Alanine + L-Leucine | cytosol | 3.4.13.18 | Aliivibrio_sp._A37_bc81__testmultiplegenomes.RAST.CDS.1472 or Aliivibrio_sp._A37_bc81__testmultiplegenomes.RAST.CDS.694 or Aliivibrio_sp._A37_bc81__testmultiplegenomes.RAST.CDS.2467 or Aliivibrio_sp._A37_bc81__testmultiplegenomes.RAST.CDS.2688 | -
Protein biosynthesis | → proteinsynth | cytosol | - | ((Aliivibrio_sp._A37_bc81__testmultiplegenomes.RAST.CDS.50 or Aliivibrio_sp._A37_bc81__testmultiplegenomes.RAST.CDS.2307) and Aliivibrio_sp._A37_bc81__testmultiplegenomes.RAST.CDS.1395 and Aliivibrio_sp._A37_bc81__testmultiplegenomes.RAST.CDS.352 and Aliivibrio_sp._A37_bc81__testmultiplegenomes.RAST.CDS.2282 and (Aliivibrio_sp._A37_bc81__testmultiplegenomes.RAST.CDS.1754 or Aliivibrio_sp._A37_bc81__testmultiplegenomes.RAST.CDS.49) and Aliivibrio_sp._A37_bc81__testmultiplegenomes.RAST.CDS.2619 and Aliivibrio_sp._A37_bc81__testmultiplegenomes.RAST.CDS.2175 and Aliivibrio_sp._A37_bc81__testmultiplegenomes.RAST.CDS.2010 and Aliivibrio_sp._A37_bc81__testmultiplegenomes.RAST.CDS.2310 and Aliivibrio_sp._A37_bc81__testmultiplegenomes.RAST.CDS.2295 and Aliivibrio_sp._A37_bc81__testmultiplegenomes.RAST.CDS.2296 and Aliivibrio_sp._A37_bc81__testmultiplegenomes.RAST.CDS.1793 and Aliivibrio_sp._A37_bc81__testmultiplegenomes.RAST.CDS.1242 and Aliivibrio_sp._A37_bc81__testmultiplegenomes.RAST.CDS.1252 and Aliivibrio_sp._A37_bc81__testmultiplegenomes.RAST.CDS.2301 and Aliivibrio_sp._A37_bc81__testmultiplegenomes.RAST.CDS.2535 and Aliivibrio_sp._A37_bc81__testmultiplegenomes.RAST.CDS.307 and Aliivibrio_sp._A37_bc81__testmultiplegenomes.RAST.CDS.2293 and Aliivibrio_sp._A37_bc81__testmultiplegenomes.RAST.CDS.2532 and Aliivibrio_sp._A37_bc81__testmultiplegenomes.RAST.CDS.2290 and Aliivibrio_sp._A37_bc81__testmultiplegenomes.RAST.CDS.2285 and Aliivibrio_sp._A37_bc81__testmultiplegenomes.RAST.CDS.2298 and Aliivibrio_sp._A37_bc81__testmultiplegenomes.RAST.CDS.2299 and Aliivibrio_sp._A37_bc81__testmultiplegenomes.RAST.CDS.2556 and Aliivibrio_sp._A37_bc81__testmultiplegenomes.RAST.CDS.2292 and Aliivibrio_sp._A37_bc81__testmultiplegenomes.RAST.CDS.1795 and Aliivibrio_sp._A37_bc81__testmultiplegenomes.RAST.CDS.2312 and Aliivibrio_sp._A37_bc81__testmultiplegenomes.RAST.CDS.1703 and Aliivibrio_sp._A37_bc81__testmultiplegenomes.RAST.CDS.2174 and Aliivibrio_sp._A37_bc81__testmultiplegenomes.RAST.CDS.2286 and Aliivibrio_sp._A37_bc81__testmultiplegenomes.RAST.CDS.641 and Aliivibrio_sp._A37_bc81__testmultiplegenomes.RAST.CDS.626 and Aliivibrio_sp._A37_bc81__testmultiplegenomes.RAST.CDS.627 and Aliivibrio_sp._A37_bc81__testmultiplegenomes.RAST.CDS.2048 and Aliivibrio_sp._A37_bc81__testmultiplegenomes.RAST.CDS.2281 and Aliivibrio_sp._A37_bc81__testmultiplegenomes.RAST.CDS.2506 and Aliivibrio_sp._A37_bc81__testmultiplegenomes.RAST.CDS.2304 and Aliivibrio_sp._A37_bc81__testmultiplegenomes.RAST.CDS.624 and Aliivibrio_sp._A37_bc81__testmultiplegenomes.RAST.CDS.1471 and Aliivibrio_sp._A37_bc81__testmultiplegenomes.RAST.CDS.2291 and Aliivibrio_sp._A37_bc81__testmultiplegenomes.RAST.CDS.2605 and Aliivibrio_sp._A37_bc81__testmultiplegenomes.RAST.CDS.2297 and Aliivibrio_sp._A37_bc81__testmultiplegenomes.RAST.CDS.2622 and Aliivibrio_sp._A37_bc81__testmultiplegenomes.RAST.CDS.2694 and Aliivibrio_sp._A37_bc81__testmultiplegenomes.RAST.CDS.2060 and Aliivibrio_sp._A37_bc81__testmultiplegenomes.RAST.CDS.2059 and Aliivibrio_sp._A37_bc81__testmultiplegenomes.RAST.CDS.2308 and Aliivibrio_sp._A37_bc81__testmultiplegenomes.RAST.CDS.2294 and Aliivibrio_sp._A37_bc81__testmultiplegenomes.RAST.CDS.2309 and Aliivibrio_sp._A37_bc81__testmultiplegenomes.RAST.CDS.2465 and Aliivibrio_sp._A37_bc81__testmultiplegenomes.RAST.CDS.2300 and Aliivibrio_sp._A37_bc81__testmultiplegenomes.RAST.CDS.1702 and Aliivibrio_sp._A37_bc81__testmultiplegenomes.RAST.CDS.1084 and Aliivibrio_sp._A37_bc81__testmultiplegenomes.RAST.CDS.138 and Aliivibrio_sp._A37_bc81__testmultiplegenomes.RAST.CDS.2305 and Aliivibrio_sp._A37_bc81__testmultiplegenomes.RAST.CDS.1896 and Aliivibrio_sp._A37_bc81__testmultiplegenomes.RAST.CDS.575 and Aliivibrio_sp._A37_bc81__testmultiplegenomes.RAST.CDS.1768 and Aliivibrio_sp._A37_bc81__testmultiplegenomes.RAST.CDS.2302 and Aliivibrio_sp._A37_bc81__testmultiplegenomes.RAST.CDS.2288 and Aliivibrio_sp._A37_bc81__testmultiplegenomes.RAST.CDS.1895 and Aliivibrio_sp._A37_bc81__testmultiplegenomes.RAST.CDS.223 and Aliivibrio_sp._A37_bc81__testmultiplegenomes.RAST.CDS.2289 and Aliivibrio_sp._A37_bc81__testmultiplegenomes.RAST.CDS.2328 and Aliivibrio_sp._A37_bc81__testmultiplegenomes.RAST.CDS.1792 and Aliivibrio_sp._A37_bc81__testmultiplegenomes.RAST.CDS.2287 and Aliivibrio_sp._A37_bc81__testmultiplegenomes.RAST.CDS.1223 and Aliivibrio_sp._A37_bc81__testmultiplegenomes.RAST.CDS.640 and Aliivibrio_sp._A37_bc81__testmultiplegenomes.RAST.CDS.2327 and Aliivibrio_sp._A37_bc81__testmultiplegenomes.RAST.CDS.1730 and Aliivibrio_sp._A37_bc81__testmultiplegenomes.RAST.CDS.2303) or Aliivibrio_sp._A37_bc81__testmultiplegenomes.RAST.CDS.1454 or Aliivibrio_sp._A37_bc81__testmultiplegenomes.RAST.CDS.247 or Aliivibrio_sp._A37_bc81__testmultiplegenomes.RAST.CDS.1897 or Aliivibrio_sp._A37_bc81__testmultiplegenomes.RAST.CDS.1894 | -
DNA replication | → dnarep | cytosol | - | (Aliivibrio_sp._A37_bc81__testmultiplegenomes.RAST.CDS.3326 or Aliivibrio_sp._A37_bc81__testmultiplegenomes.RAST.CDS.1445) or (Aliivibrio_sp._A37_bc81__testmultiplegenomes.RAST.CDS.617 and Aliivibrio_sp._A37_bc81__testmultiplegenomes.RAST.CDS.1456 and Aliivibrio_sp._A37_bc81__testmultiplegenomes.RAST.CDS.2053 and Aliivibrio_sp._A37_bc81__testmultiplegenomes.RAST.CDS.1175 and Aliivibrio_sp._A37_bc81__testmultiplegenomes.RAST.CDS.2407 and Aliivibrio_sp._A37_bc81__testmultiplegenomes.RAST.CDS.2056 and Aliivibrio_sp._A37_bc81__testmultiplegenomes.RAST.CDS.2054 and Aliivibrio_sp._A37_bc81__testmultiplegenomes.RAST.CDS.1755 and Aliivibrio_sp._A37_bc81__testmultiplegenomes.RAST.CDS.1232 and Aliivibrio_sp._A37_bc81__testmultiplegenomes.RAST.CDS.136 and Aliivibrio_sp._A37_bc81__testmultiplegenomes.RAST.CDS.457) or Aliivibrio_sp._A37_bc81__testmultiplegenomes.RAST.CDS.1117 or Aliivibrio_sp._A37_bc81__testmultiplegenomes.RAST.CDS.2565 or Aliivibrio_sp._A37_bc81__testmultiplegenomes.RAST.CDS.2466 or Aliivibrio_sp._A37_bc81__testmultiplegenomes.RAST.CDS.1732 | -
RNA transcription | → rnatrans | cytosol | - | (Aliivibrio_sp._A37_bc81__testmultiplegenomes.RAST.CDS.1892 or Aliivibrio_sp._A37_bc81__testmultiplegenomes.RAST.CDS.1893) and Aliivibrio_sp._A37_bc81__testmultiplegenomes.RAST.CDS.2552 and Aliivibrio_sp._A37_bc81__testmultiplegenomes.RAST.CDS.2047 and Aliivibrio_sp._A37_bc81__testmultiplegenomes.RAST.CDS.1733 and Aliivibrio_sp._A37_bc81__testmultiplegenomes.RAST.CDS.1191 and Aliivibrio_sp._A37_bc81__testmultiplegenomes.RAST.CDS.2311 and Aliivibrio_sp._A37_bc81__testmultiplegenomes.RAST.CDS.1571 and (Aliivibrio_sp._A37_bc81__testmultiplegenomes.RAST.CDS.1893 or Aliivibrio_sp._A37_bc81__testmultiplegenomes.RAST.CDS.1892) | -
cyclic bis3 5diguanylate 3 guanylylhydrolase | H2O + cdiGMP ⇌ H+ + 5'-Phosphoguanylyl(3'->5')guanosine | cytosol | 3.1.4.52 | Aliivibrio_sp._A37_bc81__testmultiplegenomes.RAST.CDS.2143 | -
RXN 13329c | Ammonium + Glyoxylate → H2O + imogly | cytosol | - | unknown gene | -
R_rxn42230 | 2 ATP + Reduced-Flavoproteins + 2 Cbi(II) ⇌ 3 H+ + 2 Inorganic triphosphate + 2 Adenosyl cobinamide + Oxidized-Flavoproteins | cytosol | 2.5.1.17 | Aliivibrio_sp._A37_bc81__testmultiplegenomes.RAST.CDS.3564 or (Aliivibrio_sp._A37_bc81__testmultiplegenomes.RAST.CDS.1248 or Aliivibrio_sp._A37_bc81__testmultiplegenomes.RAST.CDS.3670) | -
Triphosphate phosphohydrolase | H2O + Inorganic triphosphate → 2 H+ + Phosphate + Diphosphate | cytosol | 3.6.1.1, 3.6.1.25 | Aliivibrio_sp._A37_bc81__testmultiplegenomes.RAST.CDS.1718 | -
adenylate kinase Inorganic triphosphate | AMP + Inorganic triphosphate ⇌ ADP + Diphosphate | cytosol | - | Aliivibrio_sp._A37_bc81__testmultiplegenomes.RAST.CDS.177 | -
reduced riboflavin NADP plus oxidoreductase | Nicotinamide adenine dinucleotide phosphate + Reduced riboflavin ⇌ 2 H+ + Riboflavin + Nicotinamide adenine dinucleotide phosphate - reduced | cytosol | 1.5.1.30, 1.5.1.41 | Aliivibrio_sp._A37_bc81__testmultiplegenomes.RAST.CDS.2112 | -
reduced riboflavin NAD plus oxidoreductase | 2 H+ + Riboflavin + Nicotinamide adenine dinucleotide - reduced ⇌ Nicotinamide adenine dinucleotide + Reduced riboflavin | cytosol | 1.5.1.30, 1.5.1.41 | Aliivibrio_sp._A37_bc81__testmultiplegenomes.RAST.CDS.2112 | -
biotin carboxyl carrier protein carbon dioxide ligase ADP forming | ATP + Bicarbonate + Holocarboxylase (biotin covalent bound to Lys residue of apoC) → H+ + ADP + Phosphate + Apocarboxylase (Lys residue) | cytosol | 6.3.4.14 | Aliivibrio_sp._A37_bc81__testmultiplegenomes.RAST.CDS.1902 and Aliivibrio_sp._A37_bc81__testmultiplegenomes.RAST.CDS.1861 and Aliivibrio_sp._A37_bc81__testmultiplegenomes.RAST.CDS.1862 | -
Acetyl CoA carbon dioxide ligase ADP forming | Acetyl-CoA + Apocarboxylase (Lys residue) → Malonyl CoA + Holocarboxylase (biotin covalent bound to Lys residue of apoC) | cytosol | 6.4.1.2 | Aliivibrio_sp._A37_bc81__testmultiplegenomes.RAST.CDS.1455 and Aliivibrio_sp._A37_bc81__testmultiplegenomes.RAST.CDS.1184 | -